Alternate Carbon and Nitrogen source, Amines and Polyamines Metabolism in an organism or community that the file does not name
Subsystem of 1234_or_mb1_mdr_rdr_dp_mb2_lib_bz_fix (JorgeAEP/JorgeEspejel_MasterThesis), a genome-scale metabolic model of an organism or community that the file does not name. It holds 25 reactions and 24 genes.
The model file names no subsystems; reactions are grouped by the subsystem or pathway that their identifiers have in BiGG, VMH, KEGG or MetaCyc, so a group may be only a fragment of its pathway.

reaction | equation | compartment | EC | gene rule | PMID
Betaine-aldehyde dehydrogenase | Betaine aldehyde + H2O + Nicotinamide adenine dinucleotide phosphate => Glycine betaine + 2 H+ + Nicotinamide adenine dinucleotide phosphate - reduced | cytosol | 1.2.1.8 | ECPGAH_00650 | -
Glycine betaine demethylase | Glycine betaine + H2O + O2 => N,N-Dimethylglycine + Formaldehyde + Hydrogen peroxide | cytosol | - | ECPGAH_04546 | -
Dimethylglycine dehydrogenase | N,N-Dimethylglycine + H2O + Nicotinamide adenine dinucleotide <=> Formaldehyde + H+ + Nicotinamide adenine dinucleotide - reduced + Sarcosine | cytosol | - | ECPGAH_00795 and ECPGAH_04544 | -
Sarcosine oxidase  tetrahydrofolate dependent | O2 + Sarcosine + 5,6,7,8-Tetrahydrofolate => Glycine + Hydrogen peroxide + 5,10-Methylenetetrahydrofolate | cytosol | - | ECPGAH_02709 and ECPGAH_02710 and ECPGAH_02711 and ECPGAH_03021 | -
CHOLINE-SULFATASE-RXN | Choline sulfate + H2O => Choline + H+ + Sulfate | cytosol | 3.1.6.6 | ECPGAH_00649 | -
Creatinase | Creatine cytosol + H2O => Sarcosine + Urea | cytosol | - | ECPGAH_05517 | -
Carnitine 3 dehydrogenase | L-Carnitine + Nicotinamide adenine dinucleotide => 3 dehydrocarnitine + H+ + Nicotinamide adenine dinucleotide - reduced | cytosol | - | - | -
3 oxoacid CoA transferase  Succinyl CoA dehydrocarnitine | 3 dehydrocarnitine + Succinyl-CoA => 3 dehydrocarnitine coenzyme A + Succinate | cytosol | - | ECPGAH_05685 | -
Glycine betaine CoA C acetyltransferase | Coenzyme A + 3 dehydrocarnitine coenzyme A <=> Acetyl-CoA + Glycine betaine coenzyme A | cytosol | - | ECPGAH_02007 or ECPGAH_05218 | -
Glycine betaine CoA thioesterase | Glycine betaine coenzyme A + H2O => Coenzyme A + Glycine betaine + H+ | cytosol | - | - | -
Creatinine iminohydrolase | Creatinine + H2O + H+ => N Methylhydantoin + Ammonium | cytosol | - | - | -
N methylhydantoinase  ATP hydrolysing | ATP + 2 H2O + N Methylhydantoin => N Carbamoylsarcosine + ADP + 2 H+ + Phosphate | cytosol | - | ECPGAH_05516 and ECPGAH_05640 | -
N carbamoylsarcosine amidohydrolase | N Carbamoylsarcosine + H2O + 2 H+ => CO2 + Ammonium + Sarcosine | cytosol | - | ECPGAH_01122 | -
Putrescine Transaminase  pyruvate | Putrescine + Pyruvate => 4-Aminobutanal + L-Alanine | cytosol | - | ECPGAH_00422 | -
Gamma glutamyl delta amino valeric acid hydrolase | Gamma glutamyl gamma delta Aminovalerate acid + H2O => 5-Aminopentanoate + L-Glutamate | cytosol | - | ECPGAH_04742 | -
Gamma glutamyl cadaverine synthase | 1,5-Diaminopentane + ATP + L-Glutamate => ADP + Gamma glutamyl cadaverine synthase + H+ + Phosphate | cytosol | - | ECPGAH_00423 or ECPGAH_01034 | -
Gamma glutamyl cadaverine oxidase | Gamma glutamyl cadaverine synthase + H2O + O2 => Gamma glutamyl delta Aminopentanal + Hydrogen peroxide + Ammonium | cytosol | - | ECPGAH_00994 or ECPGAH_01035 or ECPGAH_05445 | -
Gamma glutamyl delta aminovalerate dehydrogenase | Gamma glutamyl delta Aminopentanal + H2O + Nicotinamide adenine dinucleotide <=> Gamma glutamyl gamma delta Aminovalerate acid + 2 H+ + Nicotinamide adenine dinucleotide - reduced | cytosol | - | ECPGAH_05442 | -
Gamma glutamyl diaminopropane synthase | 1 3 Diaminopropane + ATP + L-Glutamate => ADP + Gamma glutamyl diaminopropane + H+ + Phosphate | cytosol | - | ECPGAH_00423 or ECPGAH_01034 | -
Gamma glutamyl diaminopropane oxidase | Gamma glutamyl diaminopropane + H2O + O2 => Gamma glutamyl beta Aminopropion aldehyde + Hydrogen peroxide + Ammonium | cytosol | - | ECPGAH_05445 | -
Gamma glutamyl beta aminopropionate dehydrogenase | Gamma glutamyl beta Aminopropion aldehyde + H2O + Nicotinamide adenine dinucleotide <=> Gamma glutamyl gamma beta Aminopropionate + 2 H+ + Nicotinamide adenine dinucleotide - reduced | cytosol | - | ECPGAH_05442 | -
Gamma glutamyl beta aminopropionic acid hydrolase | Gamma glutamyl gamma beta Aminopropionate + H2O => Beta-Alanine + L-Glutamate | cytosol | - | ECPGAH_04742 | -
Gamma glutamyl spermidine synthase | ATP + L-Glutamate + Spermidine => ADP + Gamma glutamyl spermidine + H+ + Phosphate | cytosol | - | ECPGAH_01034 | -
Gamma glutamyl spermidine oxidase | Gamma glutamyl spermidine + H2O + O2 => 1 3 Diaminopropane + Gamma-glutamyl-gamma-butyraldehyde + Hydrogen peroxide | cytosol | - | ECPGAH_00994 or ECPGAH_01035 or ECPGAH_05445 | -
Gamma glutamyl gamma aminobutyric acid dehydrogenase | Gamma-glutamyl-gamma-butyraldehyde + H2O + Nicotinamide adenine dinucleotide <=> Gamma-glutamyl-gamma aminobutyric acid + 2 H+ + Nicotinamide adenine dinucleotide - reduced | cytosol | - | ECPGAH_05442 | -